O-glycan degradation in Escherichia coli DEC7A
Subsystem of AGORA2 Escherichia coli DEC7A, a genome-scale metabolic model of Escherichia coli DEC7A, version 2.01. It holds 5 reactions and 3 genes.

1. GD1b synthase (GD1BS)
   CMP-N-acetyl-beta-neuraminate(2-) + ganglioside GM1 <=> CMP + GD1b + H+  (cytosol)
   Genes: ECDEC7A_RS20045 or WP_000347235.1

2. GD2 synthase (GD2S)
   N-Acetyl-D-galactosaminyl-1,4-beta-N-acetylneuraminyl-2,3-alpha-D- galactosyl-1,4-beta-D-glucosylceramide + CMP-N-acetyl-beta-neuraminate(2-) <=> CMP + GD2 + H+  (cytosol)
   Genes: WP_000347235.1 or ECDEC7A_RS20045

3. GQ1 synthase (GQ1S)
   CMP-N-acetyl-beta-neuraminate(2-) + GT1a <=> CMP + GQ1 + H+  (cytosol)
   Genes: WP_000347235.1 or ECDEC7A_RS20045

4. GT1b synthase (GT1BS)
   CMP-N-acetyl-beta-neuraminate(2-) + N-acetylneuraminosyl-D-galactosyl-N-acetyl-D-galactosaminyl-(N-acetylneuraminosyl)-D-galactosyl-D-glucosylceramide dianion <=> CMP + GT1b + H+  (cytosol)
   Genes: ECDEC7A_RS20045 or WP_000347235.1

5. Sialidase, Cytosol (Neu2) (NEU23)
   GT1b + H2O => N-acetylneuraminate + GD1b  (cytosol)
   Genes: WP_000871517.1

Genes: ECDEC7A_RS20045, WP_000347235.1, WP_000871517.1